Metabolic pathways - Roseburia intestinalis M50/1 (part 5 of 5)
KEGG pathway rim01100
Organism: Roseburia intestinalis M50/1 (Prokaryotes > Bacteria > Clostridia > Roseburia)
The steps and any description are KEGG's general ones. This genome's genes are matched to them by orthology.

## Further reactions
* D-Tagatose 6-phosphate <=> D-Tagatose 1,6-bisphosphate. ITP + D-Tagatose 6-phosphate <=> IDP + D-Tagatose 1,6-bisphosphate (R03239, EC 2.7.1.11). Catalysed by 6-phosphofructokinase 1: ROI_37250.
* myo-Inositol 4-phosphate <=> myo-Inositol. myo-Inositol 4-phosphate + H2O <=> myo-Inositol + Orthophosphate (R01186, EC 3.1.3.25). Catalysed by myo-inositol-1(or 4)-monophosphatase: ROI_37690.
* Agmatine <=> N-Carbamoylputrescine. Agmatine + H2O <=> N-Carbamoylputrescine + Ammonia (R01416, EC 3.5.3.12). Catalysed by agmatine deiminase: ROI_13460.
* N-Carbamoylputrescine <=> Putrescine. N-Carbamoylputrescine + H2O <=> Putrescine + CO2 + Ammonia (R01152, EC 3.5.1.53). Catalysed by N-carbamoylputrescine amidase: ROI_13470.
* Carboxyspermidine <=> Spermidine. Carboxyspermidine <=> Spermidine + CO2 (R09081, EC 4.1.1.96). Catalysed by carboxynorspermidine decarboxylase: ROI_13450.
* Agmatine <=> N1-[(S)-3-amino-3-carboxypropyl]agmatine. N1-[(S)-3-amino-3-carboxypropyl]agmatine + NADP+ + H2O <=> Agmatine + L-Aspartate 4-semialdehyde + NADPH + H+ (R13291, EC 1.5.1.55). Catalysed by carboxyaminopropylagmatine dehydrogenase: ROI_13440.
* N1-[(S)-3-amino-3-carboxypropyl]agmatine <=> N1-(3-Aminopropyl)agmatine. N1-[(S)-3-amino-3-carboxypropyl]agmatine <=> N1-(3-Aminopropyl)agmatine + CO2 (R13284, EC 4.1.1.127). Catalysed by carboxyaminopropylagmatine decarboxylase: ROI_13450.
* Creatinine <=> Creatine. Creatinine + H2O <=> Creatine (R01884, EC 3.5.2.10). Catalysed by creatinine amidohydrolase: ROI_04050.
* N-Methylhydantoin <=> N-Carbamoylsarcosine. ATP + N-Methylhydantoin + 2 H2O <=> ADP + Orthophosphate + N-Carbamoylsarcosine (R03187, EC 3.5.2.14). Catalysed by N-methylhydantoinase A: ROI_25640.
* 3'-Phosphoadenylyl sulfate <=> Adenylyl sulfate. 3'-Phosphoadenylyl sulfate + H2O <=> Adenylyl sulfate + Orthophosphate (R00508, EC 3.1.3.7). Catalysed by bifunctional oligoribonuclease and PAP phosphatase NrnA: ROI_21690.
* D-Galactose <=> D-Tagatose (R13545, EC 5.3.1.4). Catalysed by L-arabinose isomerase: ROI_39010.
* UDP-L-arabinose <=> UDP-L-arabinofuranose (R09009, EC 5.4.99.9). Catalysed by UDP-galactopyranose mutase: ROI_08660.
* Arabinan <=> L-Arabinose. Arabinan + H2O <=> Arabinan + L-Arabinose (R01762, EC 3.2.1.55). Catalysed by alpha-L-arabinofuranosidase: ROI_16610, ROI_16900, ROI_20220, ROI_32930, ROI_33080.
* Lactose <=> alpha-D-Glucose + D-Galactose. Lactose + H2O <=> alpha-D-Glucose + D-Galactose (R01678, EC 3.2.1.23). Catalysed by beta-galactosidase: ROI_09850, ROI_09940, ROI_31500, ROI_31510, ROI_37980, ROI_41150.
* Raffinose <=> Sucrose. Raffinose + H2O <=> D-Galactose + Sucrose (R01103, EC 3.2.1.22). Catalysed by alpha-galactosidase: ROI_10050, ROI_26950, ROI_33920, ROI_36280.
* Melibiose <=> D-Glucose. Melibiose + H2O <=> D-Galactose + D-Glucose (R01101, EC 3.2.1.22). Catalysed by alpha-galactosidase: ROI_10050, ROI_26950, ROI_33920, ROI_36280.
* D-Gal alpha 1->6D-Gal alpha 1->6D-Glucose <=> D-Galactose. D-Gal alpha 1->6D-Gal alpha 1->6D-Glucose + H2O <=> D-Galactose + Melibiose (R05549, EC 3.2.1.22). Catalysed by alpha-galactosidase: ROI_10050, ROI_26950, ROI_33920, ROI_36280.
* Raffinose <=> Stachyose. Stachyose + H2O <=> Raffinose + D-Galactose (R03634, EC 3.2.1.22). Catalysed by alpha-galactosidase: ROI_10050, ROI_26950, ROI_33920, ROI_36280.
* sn-Glycerol 3-phosphate <=> Glycerone phosphate. sn-Glycerol 3-phosphate + NAD+ <=> Glycerone phosphate + NADH + H+ (R00842, EC 1.1.1.94). Catalysed by glycerol-3-phosphate dehydrogenase (NAD(P)+): ROI_11250.
* sn-Glycerol 3-phosphate <=> Glycerone phosphate. sn-Glycerol 3-phosphate + NADP+ <=> Glycerone phosphate + NADPH + H+ (R00844, EC 1.1.1.94). Catalysed by glycerol-3-phosphate dehydrogenase (NAD(P)+): ROI_11250.
* sn-Glycerol 3-phosphate <=> Glycerol. ATP + Glycerol <=> ADP + sn-Glycerol 3-phosphate (R00847, EC 2.7.1.30). Catalysed by glycerol kinase: ROI_40520.
* sn-Glycerol 3-phosphate <=> Glycerone phosphate. sn-Glycerol 3-phosphate + FAD <=> Glycerone phosphate + FADH2 (R00848, EC 1.1.5.3). Catalysed by glycerol-3-phosphate dehydrogenase: ROI_40540.
* sn-Glycerol 3-phosphate <=> 1-Acyl-sn-glycerol 3-phosphate. Acyl phosphate + sn-Glycerol 3-phosphate <=> 1-Acyl-sn-glycerol 3-phosphate + Orthophosphate (R12241, EC 2.3.1.275). Catalysed by acyl phosphate:glycerol-3-phosphate acyltransferase: ROI_11240, ROI_16820.
* 1,2-Diacyl-sn-glycerol <=> 3-D-Glucosyl-1,2-diacylglycerol. UDP-glucose + 1,2-Diacyl-sn-glycerol <=> UDP + 3-D-Glucosyl-1,2-diacylglycerol (R02689, EC 2.4.1.315). Catalysed by processive 1,2-diacylglycerol beta-glucosyltransferase: ROI_16830.
* 3-D-Glucosyl-1,2-diacylglycerol <=> Diglucosyldiacylglycerol. 3-D-Glucosyl-1,2-diacylglycerol + UDP-glucose <=> Diglucosyldiacylglycerol + UDP (R04377, EC 2.4.1.315). Catalysed by processive 1,2-diacylglycerol beta-glucosyltransferase: ROI_16830.
* N-Acetyl-D-glucosamine 6-phosphate <=> D-Glucosamine 6-phosphate. N-Acetyl-D-glucosamine 6-phosphate + H2O <=> D-Glucosamine 6-phosphate + Acetate (R02059, EC 3.5.1.25). Catalysed by N-acetylglucosamine-6-phosphate deacetylase: ROI_06910.
* N-Acetyl-D-glucosamine 6-phosphate <=> N-Acetyl-D-mannosamine 6-phosphate (R02087, EC 5.1.3.9). Catalysed by N-acylglucosamine-6-phosphate 2-epimerase: ROI_25660.
* Ethylene glycol <=> Glycolaldehyde. Ethylene glycol + NAD+ <=> Glycolaldehyde + NADH + H+ (R01781, EC 1.1.1.77). Catalysed by lactaldehyde reductase: ROI_38980.
* Lactosylceramide <=> Globotriaosylceramide. H2O + Globotriaosylceramide <=> D-Galactose + Lactosylceramide (R05961, EC 3.2.1.22). Catalysed by alpha-galactosidase: ROI_10050, ROI_26950, ROI_33920, ROI_36280.
* 5-Dehydro-4-deoxy-D-glucuronate <=> (4S)-4,6-Dihydroxy-2,5-dioxohexanoate (R04383, EC 5.3.1.17). Catalysed by 4-deoxy-L-threo-5-hexosulose-uronate ketol-isomerase: ROI_24050.
* 4-Deoxy-L-threo-hex-4-enopyranuronate <=> 5-Dehydro-4-deoxy-D-glucuronate (R13196, EC 4.2.99.25). Catalysed by unsaturated pyranuronate lyase: ROI_19790.
* CDP-diacylglycerol <=> Phosphatidylglycerophosphate. CDP-diacylglycerol + sn-Glycerol 3-phosphate <=> CMP + Phosphatidylglycerophosphate (R01801, EC 2.7.8.5). Catalysed by CDP-diacylglycerol---glycerol-3-phosphate 3-phosphatidyltransferase: ROI_23560.
* Phosphatidylglycerophosphate <=> Phosphatidylglycerol. Phosphatidylglycerophosphate + H2O <=> Phosphatidylglycerol + Orthophosphate (R02029, EC 3.1.3.27). Catalysed by phosphatidylglycerophosphatase: ROI_27950.
* CDP-diacylglycerol + Phosphatidylglycerol <=> Cardiolipin. Phosphatidylglycerol + CDP-diacylglycerol <=> Cardiolipin + CMP (R02030, EC 2.7.8.41). Catalysed by cardiolipin synthase (CMP-forming): ROI_05960.
* Cardiolipin <=> Phosphatidylglycerol. 2 Phosphatidylglycerol <=> Cardiolipin + Glycerol (R07390, EC 2.7.8.-). Catalysed by cardiolipin synthase A/B: ROI_05890, ROI_21790, ROI_38500.
* Cardiolipin <=> Phosphatidylglycerol. Phosphatidylglycerol + Phosphatidylethanolamine <=> Cardiolipin + Ethanolamine (R11062, EC 2.7.8.-). Catalysed by cardiolipin synthase C: ROI_05920.
* D-Glucose 6-phosphate <=> D-Glucose. ATP + D-Glucose <=> ADP + D-Glucose 6-phosphate (R00299, EC 2.7.1.2). Catalysed by glucokinase: ROI_01310, ROI_01400.
* D-Glucose 6-phosphate <=> D-Fructose 6-phosphate (R00771, EC 5.3.1.9). Catalysed by glucose-6-phosphate isomerase: ROI_06920.
* Lactosylceramide <=> Glucosylceramide. Lactosylceramide + H2O <=> Glucosylceramide + D-Galactose (R03355, EC 3.2.1.23). Catalysed by beta-galactosidase: ROI_09850, ROI_09940, ROI_31500, ROI_31510, ROI_37980, ROI_41150.
* Cys-Gly <=> Glycine + L-Cysteine. Cys-Gly + H2O <=> L-Cysteine + Glycine (R00899, EC 3.4.13.-). Catalysed by dipeptidase D: ROI_23500.
* R-S-Cysteinylglycine <=> S-Substituted L-cysteine. R-S-Cysteinylglycine + H2O <=> S-Substituted L-cysteine + Glycine (R04951, EC 3.4.13.-). Catalysed by dipeptidase D: ROI_23500.
* L-Fuculose 1-phosphate <=> Glycerone phosphate. L-Fuculose 1-phosphate <=> Glycerone phosphate + (S)-Lactaldehyde (R02262, EC 4.1.2.17). Catalysed by L-fuculose-phosphate aldolase: ROI_13770.
* Nitroalkane <=> Nitrite. Ethylnitronate + Oxygen + Reduced FMN <=> Acetaldehyde + Nitrite + FMN + H2O (R00025, EC 1.13.12.16). Catalysed by nitronate monooxygenase: ROI_21600.
* (R,R)-Tartaric acid <=> Oxaloacetate. (R,R)-Tartaric acid <=> Oxaloacetate + H2O (R00339, EC 4.2.1.32). Catalysed by L(+)-tartrate dehydratase alpha subunit: ROI_33300; L(+)-tartrate dehydratase beta subunit: ROI_33310.
* 4-Hydroxy-2-oxoglutarate <=> Glyoxylate. 4-Hydroxy-2-oxoglutarate <=> Pyruvate + Glyoxylate (R00470, EC 4.1.3.42). Catalysed by 2-dehydro-3-deoxyphosphogluconate aldolase / (4S)-4-hydroxy-2-oxoglutarate aldolase: ROI_35560.
* L-Asparagine <=> L-Aspartate. ATP + L-Aspartate + Ammonia <=> AMP + Diphosphate + L-Asparagine (R00483, EC 6.3.1.1). Catalysed by aspartate--ammonia ligase: ROI_13490.
* L-Asparagine <=> L-Aspartate. L-Asparagine + H2O <=> L-Aspartate + Ammonia (R00485, EC 3.5.1.1). Catalysed by L-asparaginase: ROI_26810.
* L-Asparagine <=> L-Aspartate. ATP + L-Aspartate + L-Glutamine + H2O <=> AMP + Diphosphate + L-Asparagine + L-Glutamate (R00578, EC 6.3.5.4). Catalysed by asparagine synthase (glutamine-hydrolysing): ROI_08230, ROI_18060.
* ITP <=> IMP. ITP + H2O <=> IMP + Diphosphate (R00720, EC 3.6.1.66). Catalysed by XTP/dITP diphosphohydrolase: ROI_07680.
* D-Sorbitol <=> D-Fructose. D-Sorbitol + NAD+ <=> D-Fructose + NADH + H+ (R00875, EC 1.1.1.14). Catalysed by L-iditol 2-dehydrogenase: ROI_38250.
* ADP-ribose <=> D-Ribose 5-phosphate. ADP-ribose + H2O <=> AMP + D-Ribose 5-phosphate (R01054, EC 3.6.1.13, 3.6.1.-). Catalysed by ADP-ribose diphosphatase: ROI_25310.
* O-Acetyl-L-homoserine <=> L-Homocysteine. O-Acetyl-L-homoserine + Hydrogen sulfide <=> L-Homocysteine + Acetate (R01287, EC 2.5.1.49). Catalysed by O-acetylhomoserine (thiol)-lyase: ROI_02280, ROI_15170.
* 1,4-beta-D-Xylan <=> D-Xylose. D-Xylose + 1,4-beta-D-Xylan <=> 1,4-beta-D-Xylan + H2O (R01433, EC 3.2.1.37). Catalysed by xylan 1,4-beta-xylosidase: ROI_22640, ROI_23910, ROI_32790, ROI_33050, ROI_37890.
* Deoxycytidine <=> dCMP. dCMP + H2O <=> Deoxycytidine + Orthophosphate (R01664, EC 3.1.3.5). Catalysed by 5'/3'-nucleotidase: ROI_34400; 5'-nucleotidase / UDP-sugar diphosphatase: ROI_34500.
* (R)-S-Lactoylglutathione <=> (R)-Lactate. (R)-S-Lactoylglutathione + H2O <=> Glutathione + (R)-Lactate (R01736, EC 3.1.2.6). Catalysed by hydroxyacylglutathione hydrolase: ROI_09170.
* O-Acetyl-L-homoserine <=> L-Homoserine. Acetyl-CoA + L-Homoserine <=> CoA + O-Acetyl-L-homoserine (R01776, EC 2.3.1.31). Catalysed by homoserine O-succinyltransferase/O-acetyltransferase: ROI_25170.
* O-Acetyl-L-homoserine <=> L-Homocysteine. O-Acetyl-L-homoserine + Thiosulfate + Thioredoxin + H+ <=> L-Homocysteine + Sulfite + Thioredoxin disulfide + Acetate (R02026). Catalysed by cystathionine gamma-synthase: ROI_19210; O-acetylhomoserine (thiol)-lyase: ROI_02280, ROI_15170.
* Propane-1,2-diol <=> (S)-Lactaldehyde. Propane-1,2-diol + NAD+ <=> (S)-Lactaldehyde + NADH + H+ (R02257, EC 1.1.1.77). Catalysed by lactaldehyde reductase: ROI_38980.
* Nicotinamide-beta-riboside <=> Nicotinamide. Nicotinamide-beta-riboside + Orthophosphate <=> Nicotinamide + alpha-D-Ribose 1-phosphate (R02294, EC 2.4.2.1). Catalysed by purine-nucleoside phosphorylase: ROI_26660.
* Nicotinamide-beta-riboside <=> Nicotinamide D-ribonucleotide. Nicotinamide D-ribonucleotide + H2O <=> Nicotinamide-beta-riboside + Orthophosphate (R02323, EC 3.1.3.5). Catalysed by 5'/3'-nucleotidase: ROI_34400; 5'-nucleotidase / UDP-sugar diphosphatase: ROI_34500.
* Nicotinamide D-ribonucleotide <=> NAD+. NAD+ + H2O <=> AMP + Nicotinamide D-ribonucleotide (R00103, EC 3.6.1.22). Catalysed by NAD+ diphosphatase: ROI_12820.
* Nicotinamide D-ribonucleotide <=> NAD+. ATP + Nicotinamide D-ribonucleotide <=> Diphosphate + NAD+ (R00137, EC 2.7.7.18). Catalysed by nicotinate-nucleotide adenylyltransferase: ROI_23240.
* Deoxycytidine <=> Deoxyuridine. Deoxycytidine + H2O <=> Deoxyuridine + Ammonia (R02485, EC 3.5.4.5). Catalysed by cytidine deaminase: ROI_22190.
* Deoxyuridine <=> dUMP. dUMP + H2O <=> Deoxyuridine + Orthophosphate (R02102, EC 3.1.3.5). Catalysed by 5'/3'-nucleotidase: ROI_34400; 5'-nucleotidase / UDP-sugar diphosphatase: ROI_34500.
* Deoxyuridine <=> Uracil. Deoxyuridine + Orthophosphate <=> Uracil + 2-Deoxy-D-ribose 1-phosphate (R02484, EC 2.4.2.2, 2.4.2.1). Catalysed by pyrimidine-nucleoside phosphorylase: ROI_22730; purine-nucleoside phosphorylase: ROI_26660.
* (R)-S-Lactoylglutathione <=> Methylglyoxal. (R)-S-Lactoylglutathione <=> Glutathione + Methylglyoxal (R02530, EC 4.4.1.5). Catalysed by lactoylglutathione lyase: ROI_38260.
* beta-D-Fructose 6-phosphate <=> alpha-D-Glucose 6-phosphate. alpha-D-Glucose 6-phosphate <=> beta-D-Fructose 6-phosphate (R02740, EC 5.3.1.9). Catalysed by glucose-6-phosphate isomerase: ROI_06920.
* 2-Deoxy-D-ribose 1-phosphate <=> 2-Deoxy-D-ribose 5-phosphate (R02749, EC 5.4.2.7). Catalysed by phosphopentomutase: ROI_25430.
* 3-Oxoacyl-[acyl-carrier protein] <=> (3R)-3-Hydroxyacyl-[acyl-carrier protein]. (3R)-3-Hydroxyacyl-[acyl-carrier protein] + NADP+ <=> 3-Oxoacyl-[acyl-carrier protein] + NADPH + H+ (R02767, EC 1.1.1.100). Catalysed by 3-oxoacyl-[acyl-carrier protein] reductase: ROI_01720, ROI_13790.
* (3R)-3-Hydroxyacyl-[acyl-carrier protein] <=> trans-2,3-Dehydroacyl-[acyl-carrier protein]. (3R)-3-Hydroxyacyl-[acyl-carrier protein] <=> trans-2,3-Dehydroacyl-[acyl-carrier protein] + H2O (R10208, EC 4.2.1.59). Catalysed by 3-hydroxyacyl-[acyl-carrier-protein] dehydratase: ROI_01740.
* UDP-N-acetylmuramoyl-L-alanine <=> UDP-N-acetylmuramoyl-L-alanyl-D-glutamate. ATP + UDP-N-acetylmuramoyl-L-alanine + D-Glutamate <=> ADP + Orthophosphate + UDP-N-acetylmuramoyl-L-alanyl-D-glutamate (R02783, EC 6.3.2.9). Catalysed by UDP-N-acetylmuramoylalanine--D-glutamate ligase: ROI_26030.
* UDP-N-acetylmuramoyl-L-alanyl-gamma-D-glutamyl-L-lysine <=> UDPMurNAc(oyl-L-Ala-D-gamma-Glu-L-Lys-D-Ala-D-Ala). ATP + UDP-N-acetylmuramoyl-L-alanyl-gamma-D-glutamyl-L-lysine + D-Alanyl-D-alanine <=> ADP + Orthophosphate + UDPMurNAc(oyl-L-Ala-D-gamma-Glu-L-Lys-D-Ala-D-Ala) (R04573, EC 6.3.2.10). Catalysed by UDP-N-acetylmuramoyl-tripeptide--D-alanyl-D-alanine ligase: ROI_16740.
* UDPMurNAc(oyl-L-Ala-D-gamma-Glu-L-Lys-D-Ala-D-Ala) <=> MurAc(oyl-L-Ala-D-gamma-Glu-L-Lys-D-Ala-D-Ala)-diphospho-undecaprenol. UDPMurNAc(oyl-L-Ala-D-gamma-Glu-L-Lys-D-Ala-D-Ala) + di-trans,poly-cis-Undecaprenyl phosphate <=> UMP + MurAc(oyl-L-Ala-D-gamma-Glu-L-Lys-D-Ala-D-Ala)-diphospho-undecaprenol (R05629, EC 2.7.8.13). Catalysed by phospho-N-acetylmuramoyl-pentapeptide-transferase: ROI_26040.
* MurAc(oyl-L-Ala-D-gamma-Glu-L-Lys-D-Ala-D-Ala)-diphospho-undecaprenol <=> Undecaprenyl-diphospho-N-acetylmuramoyl-(N-acetylglucosamine)-L-alanyl-gamma-D-glutamyl-L-lysyl-D-alanyl-D-alanine. MurAc(oyl-L-Ala-D-gamma-Glu-L-Lys-D-Ala-D-Ala)-diphospho-undecaprenol + UDP-N-acetyl-alpha-D-glucosamine <=> Undecaprenyl-diphospho-N-acetylmuramoyl-(N-acetylglucosamine)-L-alanyl-gamma-D-glutamyl-L-lysyl-D-alanyl-D-alanine + UDP (R05662, EC 2.4.1.227). Catalysed by UDP-N-acetylglucosamine--N-acetylmuramyl-(pentapeptide) pyrophosphoryl-undecaprenol N-acetylglucosamine transferase: ROI_34870.
* XTP <=> Xanthosine 5'-phosphate. XTP + H2O <=> Xanthosine 5'-phosphate + Diphosphate (R02720, EC 3.6.1.66). Catalysed by XTP/dITP diphosphohydrolase: ROI_07680.
* Pantetheine <=> Pantetheine 4'-phosphate. ATP + Pantetheine <=> ADP + Pantetheine 4'-phosphate (R02971, EC 2.7.1.33). Catalysed by type III pantothenate kinase: ROI_05580.
* 3-Mercaptolactate <=> Mercaptopyruvate. 3-Mercaptolactate + NAD+ <=> Mercaptopyruvate + NADH + H+ (R03104, EC 1.1.1.27). Catalysed by L-lactate dehydrogenase: ROI_01790, ROI_25220.
* UDP-N-acetylmuramoyl-L-alanine <=> UDP-N-acetylmuramate. ATP + UDP-N-acetylmuramate + L-Alanine <=> ADP + Orthophosphate + UDP-N-acetylmuramoyl-L-alanine (R03193, EC 6.3.2.8). Catalysed by UDP-N-acetylmuramate--alanine ligase: ROI_15560.
* O-Acetyl-L-homoserine <=> L-Cystathionine. O-Acetyl-L-homoserine + L-Cysteine <=> L-Cystathionine + Acetate (R03217, EC 2.5.1.48). Catalysed by cystathionine gamma-synthase: ROI_19210.
* 2-Carboxy-2,5-dihydro-5-oxofuran-2-acetate <=> 2-Oxo-2,3-dihydrofuran-5-acetate. 2-Carboxy-2,5-dihydro-5-oxofuran-2-acetate <=> 2-Oxo-2,3-dihydrofuran-5-acetate + CO2 (R03470, EC 4.1.1.44). Catalysed by 4-carboxymuconolactone decarboxylase: ROI_31810.
* 2',3'-Cyclic AMP <=> 3'-AMP. 2',3'-Cyclic AMP + H2O <=> 3'-AMP (R03537, EC 3.1.4.16). Catalysed by 2',3'-cyclic-nucleotide 2'-phosphodiesterase / 3'-nucleotidase: ROI_34460.
* 3'-AMP <=> Adenosine. 3'-AMP + H2O <=> Adenosine + Orthophosphate (R01562, EC 3.1.3.6). Catalysed by 2',3'-cyclic-nucleotide 2'-phosphodiesterase / 3'-nucleotidase: ROI_34460; 5'/3'-nucleotidase: ROI_34400.
* 2',3'-Cyclic UMP <=> 3'-UMP. 2',3'-Cyclic UMP + H2O <=> 3'-UMP (R03538, EC 3.1.4.16). Catalysed by 2',3'-cyclic-nucleotide 2'-phosphodiesterase / 3'-nucleotidase: ROI_34460.
* 3'-UMP <=> Uridine. 3'-UMP + H2O <=> Uridine + Orthophosphate (R01877, EC 3.1.3.6). Catalysed by 2',3'-cyclic-nucleotide 2'-phosphodiesterase / 3'-nucleotidase: ROI_34460; 5'/3'-nucleotidase: ROI_34400.
* Carbamate <=> Carbamoyl phosphate. ATP + Carbamate <=> ADP + Carbamoyl phosphate (R01395, EC 2.7.2.2, 6.3.5.5). Catalysed by carbamate kinase: ROI_29070; carbamoyl-phosphate synthase large subunit: ROI_30610; carbamoyl-phosphate synthase small subunit: ROI_30600.
* D-Allose 6-phosphate <=> D-Allulose 6-phosphate (R09030, EC 5.3.1.6). Catalysed by ribose 5-phosphate isomerase B: ROI_27940.
* Hydrogen selenide <=> Selenophosphoric acid. ATP + Hydrogen selenide + H2O <=> AMP + Selenophosphoric acid + Orthophosphate (R03595, EC 2.7.9.3). Catalysed by selenide, water dikinase: ROI_02500.
* Glutaminyl-tRNA <=> L-Glutamine. ATP + L-Glutamine + tRNA(Gln) <=> AMP + Diphosphate + Glutaminyl-tRNA (R03652, EC 6.1.1.18). Catalysed by glutaminyl-tRNA synthetase: ROI_17780.
* Glutaminyl-tRNA <=> L-Glutamyl-tRNA(Gln). Glutaminyl-tRNA + L-Glutamate + Orthophosphate + ADP <=> L-Glutamyl-tRNA(Gln) + L-Glutamine + ATP + H2O (R03905, EC 6.3.5.7). Catalysed by aspartyl-tRNA(Asn)/glutamyl-tRNA(Gln) amidotransferase subunit A: ROI_28520; aspartyl-tRNA(Asn)/glutamyl-tRNA(Gln) amidotransferase subunit B: ROI_28510.
* L-Glutamyl-tRNA(Gln) <=> L-Glutamate. ATP + L-Glutamate + tRNA(Gln) <=> AMP + Diphosphate + L-Glutamyl-tRNA(Gln) (R03651, EC 6.1.1.24). Catalysed by nondiscriminating glutamyl-tRNA synthetase: ROI_20740.
* 2',3'-Cyclic CMP <=> 3'-CMP. 2',3'-Cyclic CMP + H2O <=> 3'-CMP (R03929, EC 3.1.4.16). Catalysed by 2',3'-cyclic-nucleotide 2'-phosphodiesterase / 3'-nucleotidase: ROI_34460.
* 3'-CMP <=> Cytidine. 3'-CMP + H2O <=> Cytidine + Orthophosphate (R02370, EC 3.1.3.6). Catalysed by 2',3'-cyclic-nucleotide 2'-phosphodiesterase / 3'-nucleotidase: ROI_34460; 5'/3'-nucleotidase: ROI_34400.
* alpha-D-Galactosyl-(1->4)-beta-D-galactosyl-(1->4)-beta-D-glucosyl-(1<->1)-ceramide <=> Lactosylceramide. alpha-D-Galactosyl-(1->4)-beta-D-galactosyl-(1->4)-beta-D-glucosyl-(1<->1)-ceramide + H2O <=> D-Galactose + Lactosylceramide (R03618, EC 3.2.1.22). Catalysed by alpha-galactosidase: ROI_10050, ROI_26950, ROI_33920, ROI_36280.
* 2-Methylbut-2-enoyl-CoA <=> (S)-2-Methylbutanoyl-CoA. (S)-2-Methylbutanoyl-CoA + Acceptor <=> 2-Methylbut-2-enoyl-CoA + Reduced acceptor (R03172, EC 1.3.8.1). Catalysed by butyryl-CoA dehydrogenase: ROI_30670.
* L-Selenocysteine <=> L-Selenocystathionine. O-Phosphorylhomoserine + L-Selenocysteine <=> L-Selenocystathionine + Orthophosphate (R04944, EC 2.5.1.48). Catalysed by cystathionine gamma-synthase: ROI_19210.
* L-Selenocystathionine <=> Selenohomocysteine. L-Selenocystathionine + H2O <=> Selenohomocysteine + Ammonia + Pyruvate (R04941, EC 4.4.1.13). Catalysed by cysteine-S-conjugate beta-lyase: ROI_24840.
* Selenohomocysteine <=> L-Selenomethionine. Selenohomocysteine + 5-Methyltetrahydropteroyltri-L-glutamate <=> L-Selenomethionine + Tetrahydropteroyltri-L-glutamate (R09365, EC 2.1.1.13). Catalysed by 5-methyltetrahydrofolate--homocysteine methyltransferase: ROI_10180.
* L-Selenomethionine <=> Selenomethionyl-tRNA(Met). ATP + L-Selenomethionine + tRNA(Met) <=> AMP + Diphosphate + Selenomethionyl-tRNA(Met) (R04773, EC 6.1.1.10). Catalysed by methionyl-tRNA synthetase: ROI_40610.
* L-Selenocysteine <=> L-Selenocystathionine. O-Succinyl-L-homoserine + L-Selenocysteine <=> L-Selenocystathionine + Succinate (R04946, EC 2.5.1.48). Catalysed by cystathionine gamma-synthase: ROI_19210.
* D-Urobilinogen <=> Bilirubin beta-diglucuronide. Bilirubin beta-diglucuronide + 2 H2O + 3 Reduced acceptor <=> D-Urobilinogen + 2 D-Glucuronate + 3 Acceptor (R04979, EC 3.2.1.31). Catalysed by beta-glucuronidase: ROI_10030.
* 2',3'-Cyclic GMP <=> Guanosine 3'-phosphate. 2',3'-Cyclic GMP + H2O <=> Guanosine 3'-phosphate (R05135, EC 3.1.4.16). Catalysed by 2',3'-cyclic-nucleotide 2'-phosphodiesterase / 3'-nucleotidase: ROI_34460.
* Guanosine 3'-phosphate <=> Guanosine. Guanosine 3'-phosphate + H2O <=> Guanosine + Orthophosphate (R02148, EC 3.1.3.6). Catalysed by 2',3'-cyclic-nucleotide 2'-phosphodiesterase / 3'-nucleotidase: ROI_34460; 5'/3'-nucleotidase: ROI_34400.
* Cobalt-precorrin 3 <=> Cobalt-precorrin 4. Cobalt-precorrin 3 + S-Adenosyl-L-methionine <=> Cobalt-precorrin 4 + S-Adenosyl-L-homocysteine (R05809, EC 2.1.1.131). Catalysed by precorrin-3B C17-methyltransferase / cobalt-factor III methyltransferase: ROI_19950.
* L-Allothreonine <=> Glycine. L-Allothreonine <=> Glycine + Acetaldehyde (R06171, EC 4.1.2.48). Catalysed by threonine aldolase: ROI_26820.
* Linamarin <=> Acetone cyanohydrin. Linamarin + H2O <=> Acetone cyanohydrin + beta-D-Glucose (R10040, EC 3.2.1.21). Catalysed by beta-glucosidase: ROI_00400, ROI_00440, ROI_01160, ROI_01170, ROI_06530, ROI_27260, ROI_32360, ROI_37790; beta-glucosidase: ROI_36380.
* (S)-2-Aminobutanoate <=> 2-Oxobutanoate. (S)-2-Aminobutanoate + 2-Oxoglutarate <=> 2-Oxobutanoate + L-Glutamate (R10991, EC 2.6.1.42). Catalysed by branched-chain amino acid aminotransferase: ROI_00500.
* Isomaltose <=> D-Glucose. Isomaltose + H2O <=> alpha-D-Glucose + D-Glucose (R01718, EC 3.2.1.10). Catalysed by oligo-1,6-glucosidase: ROI_21310, ROI_33910, ROI_37040.
* Acyl-[acyl-carrier protein] <=> Acyl phosphate. Acyl-[acyl-carrier protein] + Orthophosphate <=> Acyl phosphate + Acyl-carrier protein (R12240, EC 2.3.1.274). Catalysed by phosphate acyltransferase: ROI_10510.
* UDP-N-acetylmuramoyl-L-alanine <=> UDP-N-acetyl-alpha-D-muramoyl-L-alanyl-L-glutamate. ATP + UDP-N-acetylmuramoyl-L-alanine + L-Glutamate <=> ADP + Orthophosphate + UDP-N-acetyl-alpha-D-muramoyl-L-alanyl-L-glutamate (R12272, EC 6.3.2.53). Catalysed by UDP-N-acetylmuramoyl-L-alanine---L-glutamate ligase: ROI_08450.
* Daidzin <=> Daidzein. Daidzin + H2O <=> Daidzein + beta-D-Glucose (R13051, EC 3.2.1.21). Catalysed by beta-glucosidase: ROI_00400, ROI_00440, ROI_01160, ROI_01170, ROI_06530, ROI_27260, ROI_32360, ROI_37790; beta-glucosidase: ROI_36380.

## Other genes on the map
* ROI_35770: hypothetical protein [K02107]
* ROI_34100: ATP synthase F0 subcomplex A subunit [K02108]
* ROI_01090: ATP synthase F0 subcomplex B subunit [K02109]
* ROI_01080: ATP synthase F0 subcomplex C subunit [K02110]
* ROI_34110: ATP synthase F0 subcomplex C subunit [K02110]
* ROI_34140: ATP synthase F1 subcomplex alpha subunit [K02111; EC 7.1.2.2, 7.2.2.1]
* ROI_01130: ATP synthase F1 subcomplex beta subunit [K02112; EC 7.1.2.2, 7.2.2.1]
* ROI_34160: ATP synthase F1 subcomplex beta subunit [K02112; EC 7.1.2.2, 7.2.2.1]
* ROI_01100: ATP synthase, F1 delta subunit [K02113]
* ROI_34130: ATP synthase F1 subcomplex delta subunit [K02113]
* ROI_01140: ATP synthase F1 subcomplex epsilon subunit [K02114]
* ROI_34170: ATP synthase F1 subcomplex epsilon subunit [K02114]
* ROI_01120: ATP synthase, F1 gamma subunit [K02115]
* ROI_34150: ATP synthase F1 subcomplex gamma subunit [K02115]
* ROI_35830: Archaeal/vacuolar-type H+-ATPase subunit A [K02117; EC 7.1.2.2, 7.2.2.1]
* ROI_35840: Archaeal/vacuolar-type H+-ATPase subunit B [K02118]
* ROI_35780: Archaeal/vacuolar-type H+-ATPase subunit C [K02119]
* ROI_35850: H(+)-transporting ATP synthase, vacuolar type, subunit D [K02120]
* ROI_35810: Archaeal/vacuolar-type H+-ATPase subunit F [K02122]
* ROI_35800: ATP synthase subunit C. [K02124]
* ROI_06900: glucosamine-6-phosphate isomerase [K02564; EC 3.5.99.6]
* ROI_24120: Cell division protein FtsI/penicillin-binding protein 2 [K05364]
* ROI_30290: penicillin-binding protein, 1A family [K05366; EC 2.4.99.28, 3.4.16.4]
* ROI_21800: D-alanyl-D-alanine carboxypeptidase [K07258; EC 3.4.16.4]
* ROI_21850: D-alanyl-D-alanine carboxypeptidase [K07258; EC 3.4.16.4]
* ROI_22990: D-alanyl-D-alanine carboxypeptidase [K07258; EC 3.4.16.4]
* ROI_33400: D-alanyl-D-alanine carboxypeptidase [K07258; EC 3.4.16.4]
* ROI_26050: Cell division protein FtsI/penicillin-binding protein 2 [K08384]
* ROI_26060: Cell division protein FtsI/penicillin-binding protein 2 [K08384]
* ROI_01390: penicillin-binding protein, 1A family [K18770; EC 2.4.99.28, 3.4.16.4]

## Modules complete in this genome
* Lysine biosynthesis, DAP aminotransferase pathway, aspartate => lysine (M00527)
* Valine/isoleucine biosynthesis, pyruvate => valine / 2-oxobutanoate => isoleucine (M00019)
* Serine biosynthesis, glycerate-3P => serine (M00020)
* De novo pyrimidine biosynthesis, glutamine (+ PRPP) => UMP (M00051)
* Glucuronate degradation, glucuronate => pyruvate + glyceraldehyde-3P (M00061)
* C1-unit interconversion, prokaryotes (M00140)
* Citrate cycle, first carbon oxidation, oxaloacetate => 2-oxoglutarate (M00010)
* Glycolysis, core module involving three-carbon compounds (M00002)
* Gluconeogenesis, oxaloacetate => fructose-6P (M00003)
* PRPP biosynthesis, ribose-5P => PRPP (M00005)
* Glycolysis (Embden-Meyerhof pathway), glucose => pyruvate (M00001)
* NAD biosynthesis, aspartate => quinolinate => NAD (M00115)
* Pentose phosphate pathway, non-oxidative phase, fructose-6P => ribose-5P (M00007)
* Methionine biosynthesis, aspartate => homoserine => methionine (M00017)
* Threonine biosynthesis, aspartate => homoserine => threonine (M00018)
* Coenzyme A biosynthesis, pantothenate => CoA (M00120)
* Galactose degradation, Leloir pathway, galactose => alpha-D-glucose-1P (M00632)
* UDP-Gal biosynthesis, Gal => UDP-Gal (M00554)
* Isoleucine biosynthesis, threonine => 2-oxobutanoate => isoleucine (M00570)
* Galacturonate degradation, bacteria, galacturonate => pyruvate + glyceraldehyde-3P (M00631)
* F-type ATPase, prokaryotes and chloroplasts (M00157)
* Phosphate acetyltransferase-acetate kinase pathway, acetyl-CoA => acetate (M00579)
* Leucine biosynthesis, 2-oxoisovalerate => 2-oxoisocaproate (M00432)
* Pyruvate oxidation, pyruvate => acetyl-CoA (M00307)
* Glycogen degradation, glycogen => glucose-6P (M00855)
* dTDP-L-Rha biosynthesis, Glc-1P => dTDP-L-Rha (M00793)
* Glycogen biosynthesis, glucose-1P => glycogen/starch (M00854)
* UDP-GlcNAc biosynthesis, prokaryotes, Fru-6P => UDP-GlcNAc (M00909)
* Thiamine salvage pathway, HMP/HET => TMP (M00899)
* UDP-MurNAc biosynthesis, Fru-6P => UDP-MurNAc (M00995)
* GDP-L-Fuc biosynthesis, GDP-Man => GDP-L-Fuc (M01016)
* UDP-Galf biosynthesis, UDP-Glc => UDP-Galf (M01004)

## Related pathways
* Glycolysis / Gluconeogenesis; Citrate cycle (TCA cycle); Pentose phosphate pathway; Pentose and glucuronate interconversions; Fructose and mannose metabolism; Galactose metabolism; Ascorbate and aldarate metabolism; Fatty acid biosynthesis; Fatty acid degradation; Oxidative phosphorylation; Arginine biosynthesis; Purine metabolism; Pyrimidine metabolism; Alanine, aspartate and glutamate metabolism; Glycine, serine and threonine metabolism; Monobactam biosynthesis; Cysteine and methionine metabolism; Valine, leucine and isoleucine degradation; Valine, leucine and isoleucine biosynthesis; Lysine biosynthesis; Arginine and proline metabolism; Histidine metabolism; Tyrosine metabolism; Phenylalanine metabolism; Benzoate degradation; Phenylalanine, tyrosine and tryptophan biosynthesis; Novobiocin biosynthesis; beta-Alanine metabolism; Taurine and hypotaurine metabolism; Selenocompound metabolism; Cyanoamino acid metabolism; D-Amino acid metabolism; Glutathione metabolism; Starch and sucrose metabolism; Other glycan degradation; Amino sugar and nucleotide sugar metabolism; Streptomycin biosynthesis; Polyketide sugar unit biosynthesis; Acarbose and validamycin biosynthesis; O-Antigen nucleotide sugar biosynthesis; Exopolysaccharide biosynthesis; Peptidoglycan biosynthesis; Teichoic acid biosynthesis; Glycerolipid metabolism; Inositol phosphate metabolism; Glycerophospholipid metabolism; Sphingolipid metabolism; Pyruvate metabolism; Glyoxylate and dicarboxylate metabolism; Propanoate metabolism; Butanoate metabolism; C5-Branched dibasic acid metabolism; One carbon pool by folate; Methane metabolism; Carbon fixation by Calvin cycle; Other carbon fixation pathways; Thiamine metabolism; Riboflavin metabolism; Vitamin B6 metabolism; Nicotinate and nicotinamide metabolism; Pantothenate and CoA biosynthesis; Biotin metabolism; Folate biosynthesis; Atrazine degradation; Porphyrin metabolism; Terpenoid backbone biosynthesis; Limonene degradation; Nitrogen metabolism; Sulfur metabolism; Degradation of flavonoids; Biosynthesis of various plant secondary metabolites
